# Galactose metabolism - Sphingomonas sp. AAP5
KEGG pathway saap00052
Organism: Sphingomonas sp. AAP5 (Prokaryotes > Bacteria > Alphaproteobacteria > Sphingomonas)
Derived from the reference map by orthology, which does not show that the pathway is active here.
Class: Metabolism > Carbohydrate metabolism

[Galactose degradation, Leloir pathway, galactose => alpha-D-glucose-1P (module M00632, partly present)]
Step 1: D-Galactose <=> alpha-D-Galactose (R10619, EC 5.1.3.3). Catalysed by aldose 1-epimerase: E2E30_06905.
Step 2: alpha-D-Galactose => alpha-D-Galactose 1-phosphate. Reaction R01092. No gene is listed for this step.
Step 3: alpha-D-Galactose 1-phosphate + UDP-glucose <=> UDP-alpha-D-galactose + D-Glucose 1-phosphate. Reaction R00955. No gene is listed for this step.
Step 4: UDP-alpha-D-galactose <=> UDP-glucose. UDP-glucose <=> UDP-alpha-D-galactose (R00291, EC 5.1.3.2). Catalysed by UDP-glucose 4-epimerase: galE (E2E30_16070).

[Further reactions]
- 2-Dehydro-3-deoxy-D-galactonate => 2-Dehydro-3-deoxy-6-phospho-D-galactonate. ATP + 2-Dehydro-3-deoxy-D-galactonate <=> ADP + 2-Dehydro-3-deoxy-6-phospho-D-galactonate (R03387, EC 2.7.1.58). Catalysed by 2-dehydro-3-deoxygalactonokinase: E2E30_06830.
- 2-Dehydro-3-deoxy-6-phospho-D-galactonate => D-Glyceraldehyde 3-phosphate. 2-Dehydro-3-deoxy-6-phospho-D-galactonate <=> Pyruvate + D-Glyceraldehyde 3-phosphate (R01064, EC 4.1.2.21). Catalysed by 2-dehydro-3-deoxyphosphogalactonate aldolase: E2E30_06825.
- D-Galactose => D-Galactono-1,4-lactone. D-Galactose + NAD+ <=> D-Galactono-1,4-lactone + NADH + H+ (R01094, EC 1.1.1.48). Catalysed by D-galactose 1-dehydrogenase: E2E30_06315.
- D-Galactose => D-Galactono-1,4-lactone. D-Galactose + NADP+ <=> D-Galactono-1,4-lactone + NADPH + H+ (R01097, EC 1.1.1.48). Catalysed by D-galactose 1-dehydrogenase: E2E30_06315.
- Lactose => alpha-D-Glucose + D-Galactose. Lactose + H2O <=> alpha-D-Glucose + D-Galactose (R01678, EC 3.2.1.23). Catalysed by beta-galactosidase: E2E30_00620, E2E30_09735, E2E30_10185.
- alpha-D-Glucose <=> alpha-D-Glucose 6-phosphate. ATP + alpha-D-Glucose <=> ADP + alpha-D-Glucose 6-phosphate (R01786, EC 2.7.1.2). Catalysed by glucokinase: glk (E2E30_05725).
- Galactan => D-Galactose. Galactan + H2O <=> D-Galactose + Galactan (R01105, EC 3.2.1.23). Catalysed by beta-galactosidase: E2E30_00620, E2E30_09735, E2E30_10185; beta-galactosidase: E2E30_00530.
- alpha-D-Galactosyl-(1->3)-1D-myo-inositol <=> D-Galactose + myo-Inositol. alpha-D-Galactosyl-(1->3)-1D-myo-inositol + H2O <=> myo-Inositol + D-Galactose (R01194, EC 3.2.1.22). Catalysed by alpha-galactosidase: E2E30_00535.
- Raffinose => Sucrose. Raffinose + H2O <=> D-Galactose + Sucrose (R01103, EC 3.2.1.22). Catalysed by alpha-galactosidase: E2E30_00535.
- Sucrose => D-Glucose + D-Fructose. Sucrose + H2O <=> D-Fructose + D-Glucose (R00801, EC 3.2.1.20). Catalysed by alpha-glucosidase: E2E30_06890, E2E30_06900, E2E30_18160.
- Melibiose => D-Galactose + D-Glucose. Melibiose + H2O <=> D-Galactose + D-Glucose (R01101, EC 3.2.1.22). Catalysed by alpha-galactosidase: E2E30_00535.
- Stachyose => D-Galactose + Raffinose. Stachyose + H2O <=> Raffinose + D-Galactose (R03634, EC 3.2.1.22). Catalysed by alpha-galactosidase: E2E30_00535.
- D-Gal alpha 1->6D-Gal alpha 1->6D-Glucose => Melibiose + D-Galactose. D-Gal alpha 1->6D-Gal alpha 1->6D-Glucose + H2O <=> D-Galactose + Melibiose (R05549, EC 3.2.1.22). Catalysed by alpha-galactosidase: E2E30_00535.
- D-Glucose 1-phosphate <=> UDP-glucose. UTP + D-Glucose 1-phosphate <=> Diphosphate + UDP-glucose (R00289, EC 2.7.7.9). Catalysed by UTP--glucose-1-phosphate uridylyltransferase: galU (E2E30_18550).
- 3-beta-D-Galactosyl-sn-glycerol <=> Glycerol + D-Galactose. 3-beta-D-Galactosyl-sn-glycerol + H2O <=> D-Galactose + Glycerol (R01104, EC 3.2.1.22). Catalysed by alpha-galactosidase: E2E30_00535.
- Epimelibiose <=> D-Mannose + D-Galactose. Epimelibiose + H2O <=> D-Mannose + D-Galactose (R01329, EC 3.2.1.22). Catalysed by alpha-galactosidase: E2E30_00535.
- Melibiitol <=> D-Sorbitol + D-Galactose. Melibiitol + H2O <=> D-Sorbitol + D-Galactose (R02926, EC 3.2.1.22). Catalysed by alpha-galactosidase: E2E30_00535.
